AUG15_reduced_model_CF_ZeLa_P6_Bio146 (LewisLabUCSD/iCHO3K): AMINOSUGAR METABOLISM
Organism: an organism or community that the file does not name
21 reactions and 18 genes.

1. N-acetylgalactosamine kinase, EC 2.7.1.157, 2.7.1.162
   atp c10h12n5o13p3 + n-acetyl-d-galactosamine => H+ + adp c10h12n5o10p2 + n-acetyl-d-galactosamine 1-phosphate  (cytosol)
   Genes: Galk2

2. UDP-N-acetylgalactosamine diphosphorylase, EC 2.7.7.83
   H+ + Uridine 5'-triphosphate + n-acetyl-d-galactosamine 1-phosphate => diphosphate + udp-n-acetyl-d-galactosamine  (cytosol)
   Genes: Uap1 or Uap1l1

3. UDP-N-acetylglucosamine 4-epimerase, EC 5.1.3.2, 5.1.3.7
   udp-n-acetyl-d-glucosamine <=> udp-n-acetyl-d-galactosamine  (cytosol)
   Genes: Gale or LOC100759306

4. N-acetylgalactosamine kinase (ITP)
   itp c10h11n4o14p3 + n-acetyl-d-galactosamine => H+ + idp c10h11n4o11p2 + n-acetyl-d-galactosamine 1-phosphate  (cytosol)
   Genes: Galk2

5. N-acetylglucosamine kinase, EC 2.7.1.59
   atp c10h12n5o13p3 + n-acetyl-d-glucosamine => H+ + adp c10h12n5o10p2 + n-acetyl-d-glucosamine 6-phosphate  (cytosol)
   Genes: Nagk

6. phosphoacetylglucosamine mutase, EC 5.4.2.3
   n-acetyl-d-glucosamine 6-phosphate <=> n-acetyl-d-glucosamine 1-phosphate  (cytosol)
   Genes: Pgm3

7. UDP-N-acetylglucosamine diphosphorylase, EC 2.7.7.23
   H+ + Uridine 5'-triphosphate + n-acetyl-d-glucosamine 1-phosphate => diphosphate + udp-n-acetyl-d-glucosamine  (cytosol)
   Genes: Uap1 or Uap1l1

8. UDP-N-acetyl-D-glucosamine 2-epimerase (Hydrolysis)
   h2o + udp-n-acetyl-d-glucosamine => H+ + udp c9h11n2o12p2 + n-acetyl-d-mannosamine  (cytosol)
   Genes: Gne

9. N-acetyl-D-mannosamine kinase, EC 2.7.1.60
   atp c10h12n5o13p3 + n-acetyl-d-mannosamine => H+ + adp c10h12n5o10p2 + n-acetyl-d-mannosamine 6-phosphate  (cytosol)
   Genes: Gne or Nagk

10. N-Acetylneuraminate 9-phosphate pyruvate-lyase (pyruvate-phosphorylating), EC 2.5.1.57
   h2o + phosphoenolpyruvate + n-acetyl-d-mannosamine 6-phosphate => phosphate + n-acetylneuraminate 9-phosphate  (cytosol)
   Genes: Nans

11. N-Acetylneuraminate 9-phosphate phosphohydrolase, EC 3.1.3.29
   h2o + n-acetylneuraminate 9-phosphate => phosphate + n-acetylneuraminate  (cytosol)
   Genes: Nanp

12. CMP sialic acid synthase
   ctp c9h12n3o14p3 + n-acetylneuraminate => diphosphate + cmp-n-acetylneuraminate  (cytosol)
   Genes: Cmas

13. N-acetylglucosamine-6-phosphate deacetylase, EC 3.5.1.25
   h2o + n-acetyl-d-glucosamine 6-phosphate => acetate + d-glucosamine 6-phosphate  (cytosol)
   Genes: Amdhd2

14. N-acetylglucosamine-6-phosphate synthase
   acetyl-coa + d-glucosamine 6-phosphate => H+ + CoA + n-acetyl-d-glucosamine 6-phosphate  (cytosol)
   Genes: Gnpnat1

15. glucosamine-6-phosphate deaminase, EC 3.5.99.6
   h2o + d-glucosamine 6-phosphate => ammonium + d-fructose 6-phosphate  (cytosol)
   Genes: Gnpda2 or Gnpda1

16. glutamine-fructose-6-phosphate transaminase, EC 2.6.1.16
   l-glutamine + d-fructose 6-phosphate => l-glutamate(1-) + d-glucosamine 6-phosphate  (cytosol)
   Genes: Gfpt2

17. N-Acetylneuraminate 9-phosphate pyruvate-lyase (pyruvate-phosphorylating)
   h2o + phosphoenolpyruvate + d-mannose 6-phosphate => phosphate + 2-keto-3-deoxy-d-glycero-d-galactononic acid 9-phosphate  (cytosol)
   Genes: Nans

18. 2-keto-3deoxy-D-glycero-D-galactononic acid phosphohydrolase
   h2o + 2-keto-3-deoxy-d-glycero-d-galactononic acid 9-phosphate => phosphate + 2-keto-3-deoxy-d-glycero-d-galactononic acid  (cytosol)

19. CMP sialic acid synthase, nuclear, EC 2.7.7.43
   n-acetylneuraminate + ctp c9h12n3o14p3 => diphosphate + cmp-n-acetylneuraminate  (nucleus)
   Genes: Cmas

20. UDP-D-Glucuronate Carboxy-Lyase (UDP-D-Xylose-Forming)
   H+ + udp-d-glucuronate => co2 + udp-d-xylose  (endoplasmic reticulum)
   Genes: Uxs1

21. GDP-L-fucose:NADP+ 4-oxidoreductase (3,5-epimerizing) Fructose and mannose metabolism EC:1.1.1.271
   H+ + NADH + gdp-4-dehydro-6-deoxy-d-mannose => NAD+ + gdp-l-fucose  (cytosol)
   Genes: Gfus

Genes: Galk2, Gnpnat1, Nagk, Pgm3, Nans, Nanp, Amdhd2, Gne, Cmas, Gnpda2, Gnpda1, Gfpt2, Uxs1, Gfus, Gale, LOC100759306, Uap1, Uap1l1